SRR9220455.asm1 (Gibbons-Lab/2021_microbiome_course_data): Transport, ABC system
Organism: an organism or community that the file does not name
22 reactions and 23 genes.
The model file names no subsystems; reactions are grouped by the subsystem or pathway that their identifiers have in BiGG, VMH, KEGG or MetaCyc, so a group may be only a fragment of its pathway.

1. GABA transport via ABC system  periplasm (4ABUTabcpp)
   4-Aminobutanoate [periplasm] + ATP [cytosol] + H2O [cytosol] => 4-Aminobutanoate [cytosol] + ADP [cytosol] + H+ [cytosol] + Phosphate [cytosol]
   Genes: k141_31_32 and k141_70_99 and k141_98_23

2. L Alaninylglutamate  LalaLglu  transport via ABC system  periplasm (ALAGLUabcpp)
   L-alanine-L-glutamate [periplasm] + ATP [cytosol] + H2O [cytosol] => L-alanine-L-glutamate [cytosol] + ADP [cytosol] + H+ [cytosol] + Phosphate [cytosol]
   Genes: k141_95_140 and k141_95_141 and k141_95_142 and k141_95_143 and k141_95_144

3. L Alaninylhistidine  Ala His  transport via ABC system  periplasm (ALAHISabcpp)
   L alaninylhistidine [periplasm] + ATP [cytosol] + H2O [cytosol] => ADP [cytosol] + L alaninylhistidine [cytosol] + H+ [cytosol] + Phosphate [cytosol]
   Genes: k141_95_140 and k141_95_141 and k141_95_142 and k141_95_143 and k141_95_144

4. L Alaninylleucine  Ala Leu  transport via ABC system  periplasm (ALALEUabcpp)
   L alaninylleucine [periplasm] + ATP [cytosol] + H2O [cytosol] => ADP [cytosol] + L alaninylleucine [cytosol] + H+ [cytosol] + Phosphate [cytosol]
   Genes: k141_95_140 and k141_95_141 and k141_95_142 and k141_95_143 and k141_95_144

5. L Alaninylthreonine  Ala thr  transport via ABC system  periplasm (ALATHRabcpp)
   L alaninylthreonine [periplasm] + ATP [cytosol] + H2O [cytosol] => ADP [cytosol] + L alaninylthreonine [cytosol] + H+ [cytosol] + Phosphate [cytosol]
   Genes: k141_95_140 and k141_95_141 and k141_95_142 and k141_95_143 and k141_95_144

6. L Alaninyltryptophan  Ala Trp  transport via ABC system  periplasm (ALATRPabcpp)
   L alaninyltryptophan [periplasm] + ATP [cytosol] + H2O [cytosol] => ADP [cytosol] + L alaninyltryptophan [cytosol] + H+ [cytosol] + Phosphate [cytosol]
   Genes: k141_95_140 and k141_95_141 and k141_95_142 and k141_95_143 and k141_95_144

7. Carnosine transport via ABC system  periplasm (CARNabcpp)
   ATP [cytosol] + L-Carnosine [periplasm] + H2O [cytosol] => ADP [cytosol] + L-Carnosine [cytosol] + H+ [cytosol] + Phosphate [cytosol]
   Genes: k141_95_140 and k141_95_141 and k141_95_142 and k141_95_143 and k141_95_144

8. D valine transport via ABC system  periplasm (DVALabcpp)
   ATP [cytosol] + H2O [cytosol] + D Valine [periplasm] => ADP [cytosol] + H+ [cytosol] + Phosphate [cytosol] + D Valine [cytosol]
   Genes: k141_34_76 and k141_34_79 and k141_34_80 and k141_34_81 and k141_34_82

9. L Glycinylglutamine  Gly Gln  transport via ABC system  periplasm (GLYGLNabcpp)
   ATP [cytosol] + L glycinylglutamine [periplasm] + H2O [cytosol] => ADP [cytosol] + L glycinylglutamine [cytosol] + H+ [cytosol] + Phosphate [cytosol]
   Genes: k141_95_140 and k141_95_141 and k141_95_142 and k141_95_143 and k141_95_144

10. L Glycinylglutamate  Gly Glu  transport via ABC system  periplasm (GLYGLUabcpp)
   ATP [cytosol] + L glycinylglutamate [periplasm] + H2O [cytosol] => ADP [cytosol] + L glycinylglutamate [cytosol] + H+ [cytosol] + Phosphate [cytosol]
   Genes: k141_95_140 and k141_95_141 and k141_95_142 and k141_95_143 and k141_95_144

11. L Glycinilglycine  Gly Gly  transport via ABC system  periplasm (GLYGLYabcpp)
   ATP [cytosol] + Glycylglycine [periplasm] + H2O [cytosol] => ADP [cytosol] + Glycylglycine [cytosol] + H+ [cytosol] + Phosphate [cytosol]
   Genes: k141_95_140 and k141_95_141 and k141_95_142 and k141_95_143 and k141_95_144

12. L Glycinylmethionine  Gly Met  transport via ABC system  periplasm (GLYMETabcpp)
   ATP [cytosol] + L Glycinylmethionine [periplasm] + H2O [cytosol] => ADP [cytosol] + L Glycinylmethionine [cytosol] + H+ [cytosol] + Phosphate [cytosol]
   Genes: k141_95_140 and k141_95_141 and k141_95_142 and k141_95_143 and k141_95_144

13. L Glycinilphenylalanin  Gly Phe  transport via ABC system  periplasm (GLYPHEabcpp)
   ATP [cytosol] + Glycylphenylalanine [periplasm] + H2O [cytosol] => ADP [cytosol] + Glycylphenylalanine [cytosol] + H+ [cytosol] + Phosphate [cytosol]
   Genes: k141_95_140 and k141_95_141 and k141_95_142 and k141_95_143 and k141_95_144

14. L Glycinylserine  Gly Ser  transport via ABC system  periplasm (GLYSERabcpp)
   ATP [cytosol] + L glycinylserine [periplasm] + H2O [cytosol] => ADP [cytosol] + L glycinylserine [cytosol] + H+ [cytosol] + Phosphate [cytosol]
   Genes: k141_95_140 and k141_95_141 and k141_95_142 and k141_95_143 and k141_95_144

15. L Histidinylglycine  His Gly  transport via ABC system  periplasm (HISGLYabcpp)
   ATP [cytosol] + H2O [cytosol] + L histidinylglycine [periplasm] => ADP [cytosol] + H+ [cytosol] + L histidinylglycine [cytosol] + Phosphate [cytosol]
   Genes: k141_95_140 and k141_95_141 and k141_95_142 and k141_95_143 and k141_95_144

16. L Histidinylhistidine  His His  transport via ABC system  periplasm (HISHISabcpp)
   ATP [cytosol] + H2O [cytosol] + L histidinylhistidine [periplasm] => ADP [cytosol] + H+ [cytosol] + L histidinylhistidine [cytosol] + Phosphate [cytosol]
   Genes: k141_95_140 and k141_95_141 and k141_95_142 and k141_95_143 and k141_95_144

17. L leucylleucine  leuleu  transport via ABC system  periplasm (LEULEUabcpp)
   ATP [cytosol] + H2O [cytosol] + Leucylleucine [periplasm] => ADP [cytosol] + H+ [cytosol] + Leucylleucine [cytosol] + Phosphate [cytosol]
   Genes: k141_95_140 and k141_95_141 and k141_95_142 and k141_95_143 and k141_95_144

18. Phenylacetaldehyde transport via ABC system  periplasm (PACALtabcpp)
   ATP [cytosol] + H2O [cytosol] + Phenylacetaldehyde [periplasm] => ADP [cytosol] + H+ [cytosol] + Phenylacetaldehyde [cytosol] + Phosphate [cytosol]
   Genes: k141_124_47

19. Phenyl ethylamine transport via ABC system  periplasm (PEAtabcpp)
   ATP [cytosol] + H2O [cytosol] + Phenethylamine [periplasm] => ADP [cytosol] + H+ [cytosol] + Phenethylamine [cytosol] + Phosphate [cytosol]
   Genes: k141_124_47

20. Siroheme transport via ABC system  periplasm to cytosol (SHEME2abcpp)
   ATP [cytosol] + H2O [cytosol] + Siroheme [periplasm] => ADP [cytosol] + H+ [cytosol] + Phosphate [cytosol] + Siroheme [cytosol]
   Genes: k141_34_13 and k141_34_14 and k141_34_18

21. Urea transport via ABC system (periplasm) (UREAabcpp)
   ATP [cytosol] + H2O [cytosol] + Urea [periplasm] => ADP [cytosol] + H+ [cytosol] + Phosphate [cytosol] + Urea [cytosol]
   Genes: k141_34_79 and k141_34_81 and k141_34_82

22. Pentanesulfonate transport via ABC system  periplasm (pentso3abcpp)
   ATP [cytosol] + H2O [cytosol] + Pentanesulfonate [periplasm] => ADP [cytosol] + H+ [cytosol] + Pentanesulfonate [cytosol] + Phosphate [cytosol]
   Genes: (k141_122_179 and k141_122_180 and k141_122_181) or (k141_20_72 and k141_20_74 and k141_20_75)

Genes: k141_31_32, k141_70_99, k141_98_23, k141_95_140, k141_95_141, k141_95_142, k141_95_143, k141_95_144, k141_34_76, k141_34_79, k141_34_80, k141_34_81, k141_34_82, k141_124_47, k141_34_13, k141_34_14, k141_34_18, k141_122_179, k141_122_180, k141_122_181, k141_20_72, k141_20_74, k141_20_75